stearate biosynthesis IV in an organism or community that the file does not name
Subsystem of output (mishakula-group/BioEMMA_article), a genome-scale metabolic model of an organism or community that the file does not name. It holds 100 reactions and 13 genes.

- ATP + CoA + Butyrate => PPi + H+ + AMP + Butyryl-CoA in the cytosol. Butanoate:CoA ligase (AMP-forming) (EC 6.2.1.2, 6.2.1.3), encoded by BJKHBEAE_00184 or BJKHBEAE_00287 or BJKHBEAE_01531. KEGG R01176; MetaNetX MNXR106852.
- ATP + CoA + Palmitate => PPi + H+ + AMP + Palmitoyl-CoA in the cytosol. Palmitate:CoA ligase (AMP-forming) (EC 6.2.1.2, 6.2.1.3), encoded by BJKHBEAE_00184 or BJKHBEAE_00287 or BJKHBEAE_01531. KEGG R01280; MetaNetX MNXR99153.
- ATP + CoA + fa1 => PPi + AMP + fa1coa in the cytosol. FACOAL140(ISO) (EC 6.2.1.2, 6.2.1.3), encoded by BJKHBEAE_00184 or BJKHBEAE_00287 or BJKHBEAE_01531.
- ATP + CoA + fa4 => PPi + AMP + fa4coa in the cytosol. FACOAL150(anteiso) (EC 6.2.1.2, 6.2.1.3), encoded by BJKHBEAE_00184 or BJKHBEAE_00287 or BJKHBEAE_01531.
- ATP + CoA + fa3 => PPi + AMP + fa3coa in the cytosol. FACOAL150(ISO) (EC 6.2.1.2, 6.2.1.3), encoded by BJKHBEAE_00184 or BJKHBEAE_00287 or BJKHBEAE_01531.
- ATP + CoA + fa6 => PPi + AMP + fa6coa in the cytosol. FACOAL160(ISO) (EC 6.2.1.2, 6.2.1.3), encoded by BJKHBEAE_00184 or BJKHBEAE_00287 or BJKHBEAE_01531.
- ATP + CoA + fa12 => PPi + AMP + fa12coa in the cytosol. FACOAL170(anteiso) (EC 6.2.1.2, 6.2.1.3), encoded by BJKHBEAE_00184 or BJKHBEAE_00287 or BJKHBEAE_01531.
- ATP + CoA + fa11 => PPi + AMP + fa11coa in the cytosol. FACOAL170(ISO) (EC 6.2.1.2, 6.2.1.3), encoded by BJKHBEAE_00184 or BJKHBEAE_00287 or BJKHBEAE_01531.
- (R)-3-Hydroxybutanoyl-[acyl-carrier protein] => H2O + But-2-enoyl-[acyl-carrier protein] in the cytosol. (3R)-3-Hydroxybutanoyl-[acyl-carrier-protein] hydro-lyase (EC 4.2.1.59), encoded by BJKHBEAE_00449 or BJKHBEAE_01671. KEGG R04428; MetaNetX MNXR94886.
- (R)-3-Hydroxyacyl-[acyl-carrier protein] <=> H2O + But-2-enoyl-[acyl-carrier protein] in the cytosol. 3-hydroxyacyl-[acyl-carrier-protein] dehydratase (n-C4:0) (EC 4.2.1.59), encoded by BJKHBEAE_00449 or BJKHBEAE_01671.
- D-3-Hydroxyhexanoyl-[acp] <=> H2O + (2E)-Hexenoyl-[acp] in the cytosol. (3R)-3-Hydroxybutanoyl-[acyl-carrier-protein] hydro-lyase (EC 4.2.1.59), encoded by BJKHBEAE_00184 or BJKHBEAE_00287 or BJKHBEAE_00449 or BJKHBEAE_00933 or BJKHBEAE_01531 or BJKHBEAE_01671. KEGG R04954; MetaNetX MNXR94887.
- R-3-hydroxypalmitoyl-acyl-carrierprotein- <=> H2O + (2E)-Hexadecenoyl-[acp] in the cytosol. (3R)-3-Hydroxypalmitoyl-[acyl-carrier-protein] hydro-lyase (EC 4.2.1.59), encoded by BJKHBEAE_00184 or BJKHBEAE_00287 or BJKHBEAE_00449 or BJKHBEAE_00933 or BJKHBEAE_01531 or BJKHBEAE_01671. KEGG R04544; MetaNetX MNXR94881.
- (R)-3-Hydroxyoctanoyl-[acyl-carrier protein] => H2O + (2E)-Octenoyl-[acp] in the cytosol. (3R)-3-Hydroxybutanoyl-[acyl-carrier-protein] hydro-lyase (EC 4.2.1.59), encoded by BJKHBEAE_00184 or BJKHBEAE_00287 or BJKHBEAE_00449 or BJKHBEAE_00933 or BJKHBEAE_01531 or BJKHBEAE_01671. KEGG R04537; MetaNetX MNXR94888.
- HMA <=> H2O + (2E)-Tetradecenoyl-[acp] in the cytosol. (3R)-3-Hydroxypalmitoyl-[acyl-carrier-protein] hydro-lyase (EC 4.2.1.59), encoded by BJKHBEAE_00184 or BJKHBEAE_00287 or BJKHBEAE_00449 or BJKHBEAE_00933 or BJKHBEAE_01531 or BJKHBEAE_01671. KEGG R04568; MetaNetX MNXR94879.
- NADP + R-3-hydroxypalmitoyl-acyl-carrierprotein- <=> H+ + NADPH + 3-oxohexadecanoyl-acp in the cytosol. (3R)-3-Hydroxypalmitoyl-[acyl-carrier-protein]:NADP+ oxidoreductase (EC 1.1.1.100), encoded by BJKHBEAE_00184 or BJKHBEAE_00287 or BJKHBEAE_00933 or BJKHBEAE_01366 or BJKHBEAE_01531. KEGG R04543; MetaNetX MNXR94946.
- NADP + D-3-Hydroxyhexanoyl-[acp] <=> H+ + NADPH + 3-Oxohexanoyl-[acp] in the cytosol. (3R)-3-Hydroxyhexanoyl-[acyl-carrier-protein]:NADP+ oxidoreductase (EC 1.1.1.100), encoded by BJKHBEAE_00184 or BJKHBEAE_00287 or BJKHBEAE_00933 or BJKHBEAE_01366 or BJKHBEAE_01531. KEGG R04953; MetaNetX MNXR94952.
- NADP + (R)-3-Hydroxybutanoyl-[acyl-carrier protein] <=> H+ + NADPH + Acetoacetyl-ACP in the cytosol. (3R)-3-Hydroxybutanoyl-[acyl-carrier protein]:NADP+ oxidoreductase (EC 1.1.1.100), encoded by BJKHBEAE_00184 or BJKHBEAE_00287 or BJKHBEAE_00933 or BJKHBEAE_01366 or BJKHBEAE_01531. KEGG R04533; MetaNetX MNXR94951.
- NADP + D-3-Hydroxydodecanoyl-[acp] <=> H+ + NADPH + 3-oxododecanoyl-acp in the cytosol. (3R)-3-Hydroxydodecanoyl-[acyl-carrier-protein]:NADP+ oxidoreductase (EC 1.1.1.100), encoded by BJKHBEAE_00184 or BJKHBEAE_00287 or BJKHBEAE_00933 or BJKHBEAE_01366 or BJKHBEAE_01531. KEGG R04964; MetaNetX MNXR94942.
- NADP + (R)-3-Hydroxyoctanoyl-[acyl-carrier protein] <=> H+ + NADPH + 3-oxooctanoyl-acp in the cytosol. (3R)-3-Hydroxyoctanoyl-[acyl-carrier-protein]:NADP+ oxidoreductase (EC 1.1.1.100), encoded by BJKHBEAE_00184 or BJKHBEAE_00287 or BJKHBEAE_00933 or BJKHBEAE_01366 or BJKHBEAE_01531. KEGG R04536; MetaNetX MNXR94953.
- NADP + HMA <=> H+ + NADPH + 3-oxotetradecanoyl-acp in the cytosol. (3R)-3-Hydroxytetradecanoyl-[acyl-carrier-protein]:NADP+ oxidoreductase (EC 1.1.1.100), encoded by BJKHBEAE_00184 or BJKHBEAE_00287 or BJKHBEAE_00933 or BJKHBEAE_01366 or BJKHBEAE_01531. KEGG R04566; MetaNetX MNXR94944.
- H+ + Octanoyl-ACP + Malonyl-acyl-carrierprotein- => CO2 + 3-oxodecanoyl-acp + ACP in the cytosol. Octanoyl-[acyl-carrier protein]:malonyl-[acyl-carrier-protein] C-acyltransferase (decarboxylating) (EC 2.3.1.179, 2.3.1.41), encoded by BJKHBEAE_00184 or BJKHBEAE_00287 or BJKHBEAE_00933 or BJKHBEAE_00981 or BJKHBEAE_01364 or BJKHBEAE_01368 or BJKHBEAE_01531. KEGG R04960; MetaNetX MNXR109251.
- H+ + NADPH + 3-oxodecanoyl-acp => NADP + (R)-3-Hydroxydecanoyl-[acyl-carrier protein] in the cytosol. (3R)-3-Hydroxydecanoyl-[acyl-carrier-protein]:NADP+ oxidoreductase (EC 1.1.1.100), encoded by BJKHBEAE_00184 or BJKHBEAE_00287 or BJKHBEAE_00933 or BJKHBEAE_01366 or BJKHBEAE_01531. KEGG R04534; MetaNetX MNXR94941.
- (R)-3-Hydroxydecanoyl-[acyl-carrier protein] <=> H2O + (2E)-Decenoyl-[acp] in the cytosol. (3R)-3-Hydroxybutanoyl-[acyl-carrier-protein] hydro-lyase (EC 4.2.1.59), encoded by BJKHBEAE_00184 or BJKHBEAE_00287 or BJKHBEAE_00449 or BJKHBEAE_00933 or BJKHBEAE_01531 or BJKHBEAE_01671. KEGG R04535; MetaNetX MNXR94876.
- H+ + Myristoyl-ACP + Malonyl-acyl-carrierprotein- => CO2 + 3-oxohexadecanoyl-acp + ACP in the cytosol. Tetradecanoyl-[acyl-carrier protein]:malonyl-[acyl-carrier-protein] C-acyltransferase (decarboxylating) (EC 2.3.1.179, 2.3.1.41), encoded by BJKHBEAE_00184 or BJKHBEAE_00287 or BJKHBEAE_00933 or BJKHBEAE_00981 or BJKHBEAE_01364 or BJKHBEAE_01368 or BJKHBEAE_01531. KEGG R04968; MetaNetX MNXR109257.
- H+ + Dodecanoyl-ACP + Malonyl-acyl-carrierprotein- => CO2 + 3-oxotetradecanoyl-acp + ACP in the cytosol. dodecanoyl-[acyl-carrier-protein]:malonyl-[acyl-carrier-protein] C-acyltransferase (decarboxylating) (EC 2.3.1.179, 2.3.1.41), encoded by BJKHBEAE_00184 or BJKHBEAE_00287 or BJKHBEAE_00933 or BJKHBEAE_00981 or BJKHBEAE_01364 or BJKHBEAE_01368 or BJKHBEAE_01531. KEGG R04726; MetaNetX MNXR109082.
- H+ + Butyryl-ACP + Malonyl-acyl-carrierprotein- => CO2 + 3-Oxohexanoyl-[acp] + ACP in the cytosol. butyryl-[acyl-carrier protein]:malonyl-[acyl-carrier-protein] C-acyltransferase (decarboxylating) (EC 2.3.1.179, 2.3.1.41), encoded by BJKHBEAE_00184 or BJKHBEAE_00287 or BJKHBEAE_00933 or BJKHBEAE_00981 or BJKHBEAE_01364 or BJKHBEAE_01368 or BJKHBEAE_01531. KEGG R04952; MetaNetX MNXR109245.
- H+ + Malonyl-acyl-carrierprotein- + Acetyl-ACP => CO2 + Acetoacetyl-ACP + ACP in the cytosol. Acyl-[acyl-carrier-protein]:malonyl-[acyl-carrier-protein] C-acyltransferase (decarboxylating) (EC 2.3.1.179, 2.3.1.41), encoded by BJKHBEAE_00184 or BJKHBEAE_00287 or BJKHBEAE_00933 or BJKHBEAE_00981 or BJKHBEAE_01364 or BJKHBEAE_01368 or BJKHBEAE_01531. KEGG R04355; MetaNetX MNXR100912.
- H+ + Decanoyl-ACP + Malonyl-acyl-carrierprotein- => CO2 + 3-oxododecanoyl-acp + ACP in the cytosol. Decanoyl-[acyl-carrier protein]:malonyl-[acyl-carrier-protein] C-acyltransferase (decarboxylating) (EC 2.3.1.179, 2.3.1.41), encoded by BJKHBEAE_00184 or BJKHBEAE_00287 or BJKHBEAE_00933 or BJKHBEAE_00981 or BJKHBEAE_01364 or BJKHBEAE_01368 or BJKHBEAE_01531. KEGG R04963; MetaNetX MNXR109254.
- H+ + Hexanoyl-ACP + Malonyl-acyl-carrierprotein- => CO2 + 3-oxooctanoyl-acp + ACP in the cytosol. hexanoyl-[acyl-carrier protein]:malonyl-[acyl-carrier-protein] C-acyltransferase (decarboxylating) (EC 2.3.1.179, 2.3.1.41), encoded by BJKHBEAE_00184 or BJKHBEAE_00287 or BJKHBEAE_00933 or BJKHBEAE_00981 or BJKHBEAE_01364 or BJKHBEAE_01368 or BJKHBEAE_01531. KEGG R04957; MetaNetX MNXR109248.
- H+ + NADPH + 4-methyl-3-oxo-hexanoyl-ACP <=> NADP + 4-methyl-3-hydroxy-hexanoyl-ACP in the cytosol. 4-methyl-3-oxo-hexanoyl-ACP:NADP+ oxidoreductase (EC 1.1.1.100), encoded by BJKHBEAE_01366.
- H+ + NADPH + 6-methyl-3-oxo-octanoyl-ACP <=> NADP + 6-methyl-3-hydroxy-octanoyl-ACP in the cytosol. 6-methyl-3-oxo-octanoyl-ACP:NADP+ oxidoreductase (EC 1.1.1.100), encoded by BJKHBEAE_01366.
- H+ + NADPH + 8-methyl-3-oxo-decanoyl-ACP <=> NADP + 8-methyl-3-hydroxy-decanoyl-ACP in the cytosol. 8-methyl-3-oxo-decanoyl-ACP:NADP+ oxidoreductase (EC 1.1.1.100), encoded by BJKHBEAE_01366.
- H+ + NADPH + 10-methyl-3-oxo-dodecanoyl-ACP <=> NADP + 10-methyl-3-hydroxy-dodecanoyl-ACP in the cytosol. 10-methyl-3-oxo-dodecanoyl-ACP:NADP+ oxidoreductase (EC 1.1.1.100), encoded by BJKHBEAE_01366.
- H+ + NADPH + 12-methyl-3-oxo-tetra-decanoyl-ACP <=> NADP + 12-methyl-3-hydroxy-tetra-decanoyl-ACP in the cytosol. 12-methyl-3-oxo-tetra-decanoyl-ACP:NADP+ oxidoreductase (EC 1.1.1.100), encoded by BJKHBEAE_01366.
- H+ + NADPH + 14-methyl-3-oxo-hexa-decanoyl-ACP <=> NADP + 14-methyl-3-hydroxy-hexa-decanoyl-ACP in the cytosol. 14-methyl-3-oxo-hexa-decanoyl-ACP:NADP+ oxidoreductase (EC 1.1.1.100), encoded by BJKHBEAE_01366.
- H+ + NADPH + 5-methyl-3-oxo-hexanoyl-ACP <=> NADP + 5-methyl-3-hydroxy-hexanoyl-ACP in the cytosol. 5-methyl-3-oxo-hexanoyl-ACP:NADP+ oxidoreductase (EC 1.1.1.100), encoded by BJKHBEAE_01366.
- H+ + NADPH + 7-methyl-3-oxo-octanoyl-ACP <=> NADP + 7-methyl-3-hydroxy-octanoyl-ACP in the cytosol. 7-methyl-3-oxo-octanoyl-ACP:NADP+ oxidoreductase (EC 1.1.1.100), encoded by BJKHBEAE_01366.
- H+ + NADPH + 9-methyl-3-oxo-decanoyl-ACP <=> NADP + 9-methyl-3-hydroxy-decanoyl-ACP in the cytosol. 9-methyl-3-oxo-decanoyl-ACP:NADP+ oxidoreductase (EC 1.1.1.100), encoded by BJKHBEAE_01366.
- H+ + NADPH + 11-methyl-3-oxo-dodecanoyl-ACP <=> NADP + 11-methyl-3-hydroxy-dodecanoyl-ACP in the cytosol. 11-methyl-3-oxo-dodecanoyl-ACP:NADP+ oxidoreductase (EC 1.1.1.100), encoded by BJKHBEAE_01366.
- H+ + NADPH + 13-methyl-3-oxo-tetra-decanoyl-ACP <=> NADP + 13-methyl-3-hydroxy-tetra-decanoyl-ACP in the cytosol. 13-methyl-3-oxo-tetra-decanoyl-ACP:NADP+ oxidoreductase (EC 1.1.1.100), encoded by BJKHBEAE_01366.
- H+ + NADPH + 15-methyl-3-oxo-hexa-decanoyl-ACP <=> NADP + 15-methyl-3-hydroxy-hexa-decanoyl-ACP in the cytosol. 15-methyl-3-oxo-hexa-decanoyl-ACP:NADP+ oxidoreductase (EC 1.1.1.100), encoded by BJKHBEAE_01366.
- H+ + NADPH + 4-methyl-3-oxo-pentanoyl-ACP <=> NADP + 4-methyl-3-hydroxy-pentanoyl-ACP in the cytosol. 4-methyl-3-oxo-pentanoyl-ACP:NADP+ oxidoreductase (EC 1.1.1.100), encoded by BJKHBEAE_01366.
- H+ + NADPH + 6-methyl-3-oxo-heptanoyl-ACP <=> NADP + 6-methyl-3-hydroxy-heptanoyl-ACP in the cytosol. 6-methyl-3-oxo-heptanoyl-ACP:NADP+ oxidoreductase (EC 1.1.1.100), encoded by BJKHBEAE_01366.
- H+ + NADPH + 8-methyl-3-oxo-nonanoyl-ACP <=> NADP + 8-methyl-3-hydroxy-nonanoyl-ACP in the cytosol. 8-methyl-3-oxo-nonanoyl-ACP:NADP+ oxidoreductase (EC 1.1.1.100), encoded by BJKHBEAE_01366.
- H+ + NADPH + 10-methyl-3-oxo-undecanoyl-ACP <=> NADP + 10-methyl-3-hydroxy-undecanoyl-ACP in the cytosol. 10-methyl-3-oxo-undecanoyl-ACP:NADP+ oxidoreductase (EC 1.1.1.100), encoded by BJKHBEAE_01366.
- H+ + NADPH + 12-methyl-3-oxo-tridecanoyl-ACP <=> NADP + 12-methyl-3-hydroxy-tridecanoyl-ACP in the cytosol. 12-methyl-3-oxo-tridecanoyl-ACP:NADP+ oxidoreductase (EC 1.1.1.100), encoded by BJKHBEAE_01366.
- H+ + NADPH + 14-methyl-3-oxo-pentadecanoyl-ACP <=> NADP + 14-methyl-3-hydroxy-pentadecanoyl-ACP in the cytosol. 14-methyl-3-oxo-pentadecanoyl-ACP:NADP+ oxidoreductase (EC 1.1.1.100), encoded by BJKHBEAE_01366.
- H+ + NADPH + 3-Oxooctodecanoyl-ACP <=> NADP + 3-Hydroxyoctodecanoyl-ACP in the cytosol. 3-Hydroxyoctodecanoyl-ACP:NADP+ oxidoreductase (EC 1.1.1.100), encoded by BJKHBEAE_01366.
- H2O + Dodecanoyl-ACP => H+ + ACP + ddca in the cytosol. Dodecanoyl-[acyl-carrier-protein] hydrolase (EC 3.1.2.14), encoded by BJKHBEAE_02549 or BJKHBEAE_02559 or BJKHBEAE_03895. KEGG R04014; MetaNetX MNXR108591.
- ATP + CoA + ddca => PPi + H+ + AMP + Lauroyl-CoA in the cytosol. acyl-coenzyme A ligase (EC 6.2.1.2, 6.2.1.3), encoded by BJKHBEAE_00184 or BJKHBEAE_00287 or BJKHBEAE_01531. MetaNetX MNXR120051.
- R-3-hydroxypalmitoyl-acyl-carrierprotein- <=> H2O + 2-Hexadecenoyl-[acyl-carrier protein] in the cytosol. (3R)-3-Hydroxypalmitoyl-[acyl-carrier protein] hydro-lyase (EC 4.2.1.59), encoded by BJKHBEAE_00449 or BJKHBEAE_01671.
- H+ + Malonyl-acyl-carrierprotein- + cis-dec-3-enoyl-[acyl-carrier protein] => CO2 + ACP + 3-oxo-cis-dodec-5-enoyl-[acyl-carrier protein] in the cytosol. 3-oxoacyl-[acyl-carrier-protein] synthase (n-C12:1) (EC 2.3.1.179, 2.3.1.41), encoded by BJKHBEAE_00981 or BJKHBEAE_01368.
- H+ + NADPH + 3-oxo-cis-dodec-5-enoyl-[acyl-carrier protein] <=> NADP + (R)-3-hydroxy-cis-dodec-5-enoyl-[acyl-carrier protein] in the cytosol. 3-oxoacyl-[acyl-carrier-protein] reductase (n-C12:1) (EC 1.1.1.100), encoded by BJKHBEAE_01366.
- (R)-3-hydroxy-cis-dodec-5-enoyl-[acyl-carrier protein] => H2O + trans-3-cis-5-dodecenoyl-[acyl-carrier protein] in the cytosol. 3-hydroxyacyl-[acyl-carrier-protein] dehydratase (n-C12:1) (EC 4.2.1.59), encoded by BJKHBEAE_00449 or BJKHBEAE_01671.
- H+ + Malonyl-acyl-carrierprotein- + cis-dodec-5-enoyl-[acyl-carrier protein] => CO2 + ACP + 3-oxo-cis-myristol-7-eoyl-[acyl-carrier protein] in the cytosol. 3-oxoacyl-[acyl-carrier-protein] synthase (n-C14:1) (EC 2.3.1.179, 2.3.1.41), encoded by BJKHBEAE_00981 or BJKHBEAE_01368.
- H+ + NADPH + 3-oxo-cis-myristol-7-eoyl-[acyl-carrier protein] <=> NADP + (R)-3-hydroxy-cis-myristol-7-eoyl-[acyl-carrier protein] in the cytosol. 3-oxoacyl-[acyl-carrier-protein] reductase (n-C14:1) (EC 1.1.1.100), encoded by BJKHBEAE_01366.
- (R)-3-hydroxy-cis-myristol-7-eoyl-[acyl-carrier protein] => H2O + trans-3-cis-7-myristoleoyl-[acyl-carrier protein] in the cytosol. 3-hydroxyacyl-[acyl-carrier-protein] dehydratase (n-C14:1) (EC 4.2.1.59), encoded by BJKHBEAE_00449 or BJKHBEAE_01671.
- H+ + Malonyl-acyl-carrierprotein- + Tetradecenoyl-ACP => CO2 + ACP + 3-oxo-cis-palm-9-eoyl-[acyl-carrier protein] in the cytosol. 3-oxoacyl-[acyl-carrier-protein] synthase (n-C16:1) (EC 2.3.1.179, 2.3.1.41), encoded by BJKHBEAE_00981 or BJKHBEAE_01368.
- H+ + NADPH + 3-oxo-cis-palm-9-eoyl-[acyl-carrier protein] <=> NADP + (R)-3-hydroxy-cis-palm-9-eoyl-[acyl-carrier protein] in the cytosol. 3-oxoacyl-[acyl-carrier-protein] reductase (n-C16:1) (EC 1.1.1.100), encoded by BJKHBEAE_01366.
- (R)-3-hydroxy-cis-palm-9-eoyl-[acyl-carrier protein] => H2O + trans-3-cis-9-palmitoleoyl-[acyl-carrier protein] in the cytosol. 3-hydroxyacyl-[acyl-carrier-protein] dehydratase (n-C16:1) (EC 4.2.1.59), encoded by BJKHBEAE_00449 or BJKHBEAE_01671.
- H+ + Malonyl-acyl-carrierprotein- + Palmitoyl-ACP => CO2 + ACP + 3-Oxooctadecanoyl-[acyl-carrier protein] in the cytosol. 3-oxoacyl-[acyl-carrier-protein] synthase (n-C18:0) (EC 2.3.1.179, 2.3.1.41), encoded by BJKHBEAE_00981 or BJKHBEAE_01368.
- H+ + NADPH + 3-Oxooctadecanoyl-[acyl-carrier protein] <=> NADP + R-3-Hydroxyoctadecanoyl-acyl-carrierprotein- in the cytosol. 3-oxoacyl-[acyl-carrier-protein] reductase (n-C18:0) (EC 1.1.1.100), encoded by BJKHBEAE_01366.
- R-3-Hydroxyoctadecanoyl-acyl-carrierprotein- => H2O + trans-octadec-2-enoyl-[acyl-carrier protein] in the cytosol. 3-hydroxyacyl-[acyl-carrier-protein] dehydratase (n-C18:0) (EC 4.2.1.59), encoded by BJKHBEAE_00449 or BJKHBEAE_01671. KEGG R07764; MetaNetX MNXR94883.
- H+ + Malonyl-acyl-carrierprotein- + Hexadecenoyl-ACP => CO2 + ACP + 3-oxo-cis-vacc-11-enoyl-[acyl-carrier protein] in the cytosol. 3-oxoacyl-[acyl-carrier-protein] synthase (n-C18:1) (EC 2.3.1.179, 2.3.1.41), encoded by BJKHBEAE_00981 or BJKHBEAE_01368.
- H+ + NADPH + 3-oxo-cis-vacc-11-enoyl-[acyl-carrier protein] <=> NADP + (R)-3-hydroxy-cis-vacc-11-enoyl-[acyl-carrier protein] in the cytosol. 3-oxoacyl-[acyl-carrier-protein] reductase (n-C18:1) (EC 1.1.1.100), encoded by BJKHBEAE_01366.
- (R)-3-hydroxy-cis-vacc-11-enoyl-[acyl-carrier protein] => H2O + trans-3-cis-11-vacceoyl-[acyl-carrier protein] in the cytosol. 3-hydroxyacyl-[acyl-carrier-protein] dehydratase (n-C18:1) (EC 4.2.1.59), encoded by BJKHBEAE_00449 or BJKHBEAE_01671.
- H2O + Decanoyl-ACP => H+ + ACP + Decanoate in the cytosol. fatty-acyl-ACP hydrolase (EC 3.1.2.14), encoded by BJKHBEAE_02559. KEGG R08158; MetaNetX MNXR111735.
- ATP + CoA + Decanoate => PPi + H+ + AMP + Decanoyl-CoA in the cytosol. fatty-acid--CoA ligase (decanoate), peroxisomal (EC 6.2.1.2, 6.2.1.3), encoded by BJKHBEAE_00184 or BJKHBEAE_00287 or BJKHBEAE_01531. MetaNetX MNXR118203.
- H2O + Myristoyl-ACP => H+ + ACP + Myristic acid in the cytosol. fatty-acyl-ACP hydrolase (EC 3.1.2.14), encoded by BJKHBEAE_02559. KEGG R08159; MetaNetX MNXR111736.
- ATP + CoA + Myristic acid => PPi + H+ + AMP + Myristoyl-CoA in the cytosol. acyl-coenzyme A ligase (EC 6.2.1.2, 6.2.1.3), encoded by BJKHBEAE_00184 or BJKHBEAE_00287 or BJKHBEAE_01531.
- H2O + Octanoyl-ACP => H+ + ACP + octanoate in the cytosol. fatty-acyl-ACP hydrolase (EC 3.1.2.14), encoded by BJKHBEAE_02559. KEGG R08157; MetaNetX MNXR111734.
- ATP + CoA + octanoate => PPi + H+ + AMP + Octanoyl-CoA in the cytosol. octanoyl-CoA ligase (EC 6.2.1.2, 6.2.1.3), encoded by BJKHBEAE_00184 or BJKHBEAE_00287 or BJKHBEAE_01531. MetaNetX MNXR99205.
- ATP [cytosol] + CoA [cytosol] + H+ [extracellular space] + Decanoate [extracellular space] => PPi [cytosol] + 2 H+ [cytosol] + AMP [cytosol] + Decanoyl-CoA [cytosol]. fatty-acid-CoA ligase (decanoate transport via vectoral Co-A coupling) (EC 6.2.1.2, 6.2.1.3), encoded by BJKHBEAE_00184 or BJKHBEAE_00287 or BJKHBEAE_01531.
- ATP [cytosol] + CoA [cytosol] + H+ [extracellular space] + ddca [extracellular space] => PPi [cytosol] + 2 H+ [cytosol] + AMP [cytosol] + Lauroyl-CoA [cytosol]. fatty-acid-CoA ligase (dodecanoate transport via vectoral Co-A coupling) (EC 6.2.1.2, 6.2.1.3), encoded by BJKHBEAE_00184 or BJKHBEAE_00287 or BJKHBEAE_01531.
- ATP [cytosol] + CoA [cytosol] + H+ [extracellular space] + Myristic acid [extracellular space] => PPi [cytosol] + 2 H+ [cytosol] + AMP [cytosol] + Myristoyl-CoA [cytosol]. fatty-acid-CoA ligase (tetradecanoate transport via vectoral Co-A coupling) (EC 6.2.1.2, 6.2.1.3), encoded by BJKHBEAE_00184 or BJKHBEAE_00287 or BJKHBEAE_01531.
- ATP [cytosol] + CoA [cytosol] + H+ [extracellular space] + tetradecenoate [extracellular space] => PPi [cytosol] + H+ [cytosol] + AMP [cytosol] + Tetradecenoyl-CoA [cytosol]. fatty-acid-CoA ligase (tetradecenoate transport via vectoral Co-A coupling) (EC 6.2.1.2, 6.2.1.3), encoded by BJKHBEAE_00184 or BJKHBEAE_00287 or BJKHBEAE_01531.
- ATP [cytosol] + CoA [cytosol] + H+ [extracellular space] + Palmitate [extracellular space] => PPi [cytosol] + 2 H+ [cytosol] + AMP [cytosol] + Palmitoyl-CoA [cytosol]. fatty-acid-CoA ligase (hexadecanoate transport via vectoral Co-A coupling) (EC 6.2.1.2, 6.2.1.3), encoded by BJKHBEAE_00184 or BJKHBEAE_00287 or BJKHBEAE_01531.
- ATP [cytosol] + CoA [cytosol] + H+ [extracellular space] + hexadecenoate [extracellular space] => PPi [cytosol] + H+ [cytosol] + AMP [cytosol] + Hexadecenoyl-CoA [cytosol]. fatty-acid-CoA ligase (hexadecenoate transport via vectoral Co-A coupling) (EC 6.2.1.2, 6.2.1.3), encoded by BJKHBEAE_00184 or BJKHBEAE_00287 or BJKHBEAE_01531.
- ATP [cytosol] + CoA [cytosol] + H+ [extracellular space] + ocdca [extracellular space] => PPi [cytosol] + 2 H+ [cytosol] + AMP [cytosol] + strcoa [cytosol]. fatty-acid-CoA ligase (octadecanoate transport via vectoral Co-A coupling) (EC 6.2.1.2, 6.2.1.3), encoded by BJKHBEAE_00184 or BJKHBEAE_00287 or BJKHBEAE_01531.
- ATP [cytosol] + CoA [cytosol] + H+ [extracellular space] + octadecenoate [extracellular space] => PPi [cytosol] + H+ [cytosol] + AMP [cytosol] + Octadecenoyl-CoA [cytosol]. fatty-acid-CoA ligase (octadecenoate transport via vectoral Co-A coupling) (EC 6.2.1.2, 6.2.1.3), encoded by BJKHBEAE_00184 or BJKHBEAE_00287 or BJKHBEAE_01531.
- ATP [cytosol] + CoA [cytosol] + H+ [extracellular space] + Hexanoate [extracellular space] => PPi [cytosol] + 2 H+ [cytosol] + AMP [cytosol] + Hexanoyl-CoA [cytosol]. fatty-acid-CoA ligase (hexanoate transport via vectoral Co-A coupling) (EC 6.2.1.2, 6.2.1.3), encoded by BJKHBEAE_00184 or BJKHBEAE_00287 or BJKHBEAE_01531.
- ATP [cytosol] + CoA [cytosol] + H+ [extracellular space] + octanoate [extracellular space] => PPi [cytosol] + 2 H+ [cytosol] + AMP [cytosol] + Octanoyl-CoA [cytosol]. fatty-acid-CoA ligase (octanoate transport via vectoral Co-A coupling) (EC 6.2.1.2, 6.2.1.3), encoded by BJKHBEAE_00184 or BJKHBEAE_00287 or BJKHBEAE_01531.
- ATP + CoA + octadecynoate => PPi + AMP + Octadecynoyl-CoA in the cytosol. fatty-acid--CoA ligase (octadecynoate) (EC 6.2.1.2, 6.2.1.3), encoded by BJKHBEAE_00184 or BJKHBEAE_00287 or BJKHBEAE_01531.
- H2O + Octadecanoyl-ACP => H+ + ACP + ocdca in the cytosol. fatty-acyl-ACP hydrolase (EC 3.1.2.14), encoded by BJKHBEAE_02559.
- ATP + CoA + ocdca => PPi + H+ + AMP + strcoa in the cytosol. acyl-coenzyme A ligase (EC 6.2.1.2, 6.2.1.3), encoded by BJKHBEAE_00184 or BJKHBEAE_00287 or BJKHBEAE_01531. MetaNetX MNXR99164.
- ATP + CoA + Fatty acid (Iso-C16:1) <=> PPi + H+ + AMP + Iso-C16:1 CoA in the cytosol. fatty-acid--CoA ligase (Iso-C16:1) (EC 6.2.1.2, 6.2.1.3), encoded by BJKHBEAE_00184 or BJKHBEAE_00287 or BJKHBEAE_01531.
- ATP + CoA + Fatty acid (Anteiso-C17:1) <=> PPi + H+ + AMP + Anteiso-C17:1 CoA in the cytosol. fatty-acid--CoA ligase (anteiso-C17:1) (EC 6.2.1.2, 6.2.1.3), encoded by BJKHBEAE_00184 or BJKHBEAE_00287 or BJKHBEAE_01531.
- ATP + CoA + Fatty acid (Iso-C17:1) <=> PPi + H+ + AMP + Iso-C17:1 CoA in the cytosol. fatty-acid--CoA ligase (Iso-C17:1) (EC 6.2.1.2, 6.2.1.3), encoded by BJKHBEAE_00184 or BJKHBEAE_00287 or BJKHBEAE_01531.
- ATP + CoA + fa1 => PPi + AMP + Iso-C14:0 CoA in the cytosol. fatty-acid--CoA ligase (Iso-C14:0) (EC 6.2.1.2, 6.2.1.3), encoded by BJKHBEAE_00184 or BJKHBEAE_00287 or BJKHBEAE_01531.
- ATP + CoA + fa4 => PPi + AMP + Anteiso-C15:0 CoA in the cytosol. fatty-acid--CoA ligase (anteiso-C15:0) (EC 6.2.1.2, 6.2.1.3), encoded by BJKHBEAE_00184 or BJKHBEAE_00287 or BJKHBEAE_01531.
- ATP + CoA + fa3 => PPi + AMP + Iso-C15:0 CoA in the cytosol. fatty-acid--CoA ligase (Iso-C15:0) (EC 6.2.1.2, 6.2.1.3), encoded by BJKHBEAE_00184 or BJKHBEAE_00287 or BJKHBEAE_01531.
- ATP + CoA + fa6 => PPi + AMP + Iso-C16:0 CoA in the cytosol. fatty-acid--CoA ligase (Iso-C16:0) (EC 6.2.1.2, 6.2.1.3), encoded by BJKHBEAE_00184 or BJKHBEAE_00287 or BJKHBEAE_01531.
- ATP + CoA + fa11 => PPi + AMP + Iso-C17:0 CoA in the cytosol. fatty-acid--CoA ligase (Iso-C17:0) (EC 6.2.1.2, 6.2.1.3), encoded by BJKHBEAE_00184 or BJKHBEAE_00287 or BJKHBEAE_01531.
- H2O + Stearoyl-[acyl-carrier protein] => H+ + ACP + ocdca in the cytosol. rxn11700 (EC 3.1.2.14), encoded by BJKHBEAE_02559. KEGG R08163; MetaNetX MNXR111740.
- ATP + CoA + Oleate => PPi + H+ + AMP + cis-octadec-9-enoyl-coa in the cytosol. acyl coa transferase (c18:1(c9)) (EC 6.2.1.2, 6.2.1.3), encoded by BJKHBEAE_00184 or BJKHBEAE_00287 or BJKHBEAE_01531. MetaNetX MNXR122919.
- 12 H+ + 8 NADPH + 4 Malonyl-acyl-carrierprotein- + Iso-C6:0 ACP => 4 H2O + 4 CO2 + 8 NADP + 4 ACP + Iso-C14:0 ACP in the cytosol. b-ketoacyl synthetase (Iso-C14:0) (EC 2.3.1.179, 2.3.1.41), encoded by BJKHBEAE_00981 or BJKHBEAE_01368.
- 12 H+ + 8 NADPH + 4 Malonyl-acyl-carrierprotein- + Iso-C7:0 ACP => 4 H2O + 4 CO2 + 8 NADP + 4 ACP + iso-C15:0 ACP in the cytosol. b-ketoacyl synthetase (Iso-C15:0) (EC 2.3.1.179, 2.3.1.41), encoded by BJKHBEAE_00981 or BJKHBEAE_01368.
- 15 H+ + 10 NADPH + 5 Malonyl-acyl-carrierprotein- + Fatty Acid (n-C5:0 ACP) => 5 H2O + 5 CO2 + 10 NADP + 5 ACP + pentadecanoyl-ACP (n-C15:0ACP) in the cytosol. b-ketoacyl synthetase (C15:0) (EC 2.3.1.179, 2.3.1.41), encoded by BJKHBEAE_00981 or BJKHBEAE_01368.
- 15 H+ + 10 NADPH + 5 Malonyl-acyl-carrierprotein- + Iso-C6:0 ACP => 5 H2O + 5 CO2 + 10 NADP + 5 ACP + Iso-C16:0 ACP in the cytosol. b-ketoacyl synthetase (Iso-C16:0) (EC 2.3.1.179, 2.3.1.41), encoded by BJKHBEAE_00981 or BJKHBEAE_01368.
- 18 H+ + 12 NADPH + 6 Malonyl-acyl-carrierprotein- + Fatty Acid (n-C5:0 ACP) => 6 H2O + 6 CO2 + 12 NADP + 6 ACP + heptadecanoyl-ACP (n-C17:0ACP) in the cytosol. b-ketoacyl synthetase (C17:0) (EC 2.3.1.179, 2.3.1.41), encoded by BJKHBEAE_00981 or BJKHBEAE_01368.

Genes: BJKHBEAE_00184, BJKHBEAE_00287, BJKHBEAE_01531, BJKHBEAE_00449, BJKHBEAE_01671, BJKHBEAE_00933, BJKHBEAE_01366, BJKHBEAE_00981, BJKHBEAE_01364, BJKHBEAE_01368, BJKHBEAE_02549, BJKHBEAE_02559, BJKHBEAE_03895